Pathway: Biosynthesis of amino acids - Ochrobactrum sp. BTU1
KEGG pathway occ01230
Organism: Ochrobactrum sp. BTU1 (Prokaryotes > Bacteria > Alphaproteobacteria > Ochrobactrum)
Genes are placed on KEGG's reference pathway by orthology. The organism may not use every step.
Only part of this genome's gene assignments is listed here.
Class: Pathway map

Valine/isoleucine biosynthesis, pyruvate => valine / 2-oxobutanoate => isoleucine (module M00019, complete in this genome)
1. Pyruvate => (S)-2-Acetolactate. (S)-2-Acetolactate + CO2 <=> 2 Pyruvate (R00226, EC 2.2.1.6). Catalysed by acetolactate synthase I/III small subunit: ilvN (KMS41_06870).
2. (S)-2-Acetolactate <=> 3-Hydroxy-3-methyl-2-oxobutanoic acid (R05071, EC 1.1.1.86). Catalysed by ketol-acid reductoisomerase: ilvC (KMS41_06820).
3. 3-Hydroxy-3-methyl-2-oxobutanoic acid => (R)-2,3-Dihydroxy-3-methylbutanoate. (R)-2,3-Dihydroxy-3-methylbutanoate + NADP+ <=> 3-Hydroxy-3-methyl-2-oxobutanoic acid + NADPH + H+ (R04440, EC 1.1.1.86). Catalysed by ketol-acid reductoisomerase: ilvC.
Alternative to steps 2-3: (S)-2-Acetolactate => (R)-2,3-Dihydroxy-3-methylbutanoate. (R)-2,3-Dihydroxy-3-methylbutanoate + NADP+ <=> (S)-2-Acetolactate + NADPH + H+ (R04439, EC 1.1.1.86). Catalysed by ketol-acid reductoisomerase: ilvC.
4. (R)-2,3-Dihydroxy-3-methylbutanoate => 3-Methyl-2-oxobutanoic acid. (R)-2,3-Dihydroxy-3-methylbutanoate <=> 3-Methyl-2-oxobutanoic acid + H2O (R04441, EC 4.2.1.9). Catalysed by dihydroxy-acid dehydratase: ilvD (KMS41_00500).
5. 3-Methyl-2-oxobutanoic acid <=> L-Valine. L-Valine + 2-Oxoglutarate <=> 3-Methyl-2-oxobutanoic acid + L-Glutamate (R01214, EC 2.6.1.42). Catalysed by branched-chain amino acid aminotransferase: KMS41_07550, KMS41_15335.
6. New starting compound: 2-Oxobutanoate => (S)-2-Aceto-2-hydroxybutanoate. Pyruvate + 2-Oxobutanoate <=> (S)-2-Aceto-2-hydroxybutanoate + CO2 (R08648, EC 2.2.1.6). Catalysed by acetolactate synthase I/III small subunit: ilvN.
7. (S)-2-Aceto-2-hydroxybutanoate <=> (R)-3-Hydroxy-3-methyl-2-oxopentanoate (R05069, EC 1.1.1.86). Catalysed by ketol-acid reductoisomerase: ilvC.
8. (R)-3-Hydroxy-3-methyl-2-oxopentanoate => (R)-2,3-Dihydroxy-3-methylpentanoate. (R)-2,3-Dihydroxy-3-methylpentanoate + NADP+ <=> (R)-3-Hydroxy-3-methyl-2-oxopentanoate + NADPH + H+ (R05068, EC 1.1.1.86). Catalysed by ketol-acid reductoisomerase: ilvC.
9. (R)-2,3-Dihydroxy-3-methylpentanoate => (S)-3-Methyl-2-oxopentanoic acid. (R)-2,3-Dihydroxy-3-methylpentanoate <=> (S)-3-Methyl-2-oxopentanoic acid + H2O (R05070, EC 4.2.1.9). Catalysed by dihydroxy-acid dehydratase: ilvD.
10. (S)-3-Methyl-2-oxopentanoic acid <=> L-Isoleucine. L-Isoleucine + 2-Oxoglutarate <=> (S)-3-Methyl-2-oxopentanoic acid + L-Glutamate (R02199, EC 2.6.1.42). Catalysed by branched-chain amino acid aminotransferase: KMS41_07550, KMS41_15335.

Lysine biosynthesis, succinyl-DAP pathway, aspartate => lysine (module M00016, complete in this genome)
1. L-Aspartate => 4-Phospho-L-aspartate. Reaction R00480.
2. 4-Phospho-L-aspartate => L-Aspartate 4-semialdehyde. L-Aspartate 4-semialdehyde + Orthophosphate + NADP+ <=> 4-Phospho-L-aspartate + NADPH + H+ (R02291, EC 1.2.1.11). Catalysed by aspartate-semialdehyde dehydrogenase: KMS41_18195.
3. L-Aspartate 4-semialdehyde => (2S,4S)-4-Hydroxy-2,3,4,5-tetrahydrodipicolinate. Reaction R10147.
4. (2S,4S)-4-Hydroxy-2,3,4,5-tetrahydrodipicolinate => 2,3,4,5-Tetrahydrodipicolinate. 2,3,4,5-Tetrahydrodipicolinate + NAD+ + H2O <=> (2S,4S)-4-Hydroxy-2,3,4,5-tetrahydrodipicolinate + NADH + H+ (R04198, EC 1.17.1.8). Catalysed by 4-hydroxy-tetrahydrodipicolinate reductase: dapB (KMS41_08635). Alternatively: 2,3,4,5-Tetrahydrodipicolinate + NADP+ + H2O <=> (2S,4S)-4-Hydroxy-2,3,4,5-tetrahydrodipicolinate + NADPH + H+ (R04199, EC 1.17.1.8). Catalysed by 4-hydroxy-tetrahydrodipicolinate reductase: dapB.
5. 2,3,4,5-Tetrahydrodipicolinate => N-Succinyl-2-L-amino-6-oxoheptanedioate. Succinyl-CoA + 2,3,4,5-Tetrahydrodipicolinate + H2O <=> CoA + N-Succinyl-2-L-amino-6-oxoheptanedioate (R04365, EC 2.3.1.117). Catalysed by 2,3,4,5-tetrahydropyridine-2,6-dicarboxylate N-succinyltransferase: dapD (KMS41_08530).
6. N-Succinyl-2-L-amino-6-oxoheptanedioate => N-Succinyl-LL-2,6-diaminoheptanedioate. N-Succinyl-LL-2,6-diaminoheptanedioate + 2-Oxoglutarate <=> N-Succinyl-2-L-amino-6-oxoheptanedioate + L-Glutamate (R04475, EC 2.6.1.17). Catalysed by acetylornithine/N-succinyldiaminopimelate aminotransferase: KMS41_01465.
7. N-Succinyl-LL-2,6-diaminoheptanedioate => LL-2,6-Diaminoheptanedioate. N-Succinyl-LL-2,6-diaminoheptanedioate + H2O <=> Succinate + LL-2,6-Diaminoheptanedioate (R02734, EC 3.5.1.18). Catalysed by succinyl-diaminopimelate desuccinylase: dapE (KMS41_08550).
8. LL-2,6-Diaminoheptanedioate <=> meso-2,6-Diaminoheptanedioate (R02735, EC 5.1.1.7). Catalysed by diaminopimelate epimerase: dapF (KMS41_10435).
9. meso-2,6-Diaminoheptanedioate => L-Lysine. meso-2,6-Diaminoheptanedioate <=> L-Lysine + CO2 (R00451, EC 4.1.1.20). Catalysed by diaminopimelate decarboxylase: lysA (KMS41_10085).

Histidine biosynthesis, PRPP => histidine (module M00026, complete in this genome)
1. 5-Phospho-alpha-D-ribose 1-diphosphate => 1-(5-Phospho-D-ribosyl)-ATP. Reaction R01071.
2. 1-(5-Phospho-D-ribosyl)-ATP => Phosphoribosyl-AMP. Reaction R04035.
3. Phosphoribosyl-AMP => 5-(5-Phospho-D-ribosylaminoformimino)-1-(5-phosphoribosyl)-imidazole-4-carboxamide. Phosphoribosyl-AMP + H2O <=> 5-(5-Phospho-D-ribosylaminoformimino)-1-(5-phosphoribosyl)-imidazole-4-carboxamide (R04037, EC 3.5.4.19). Catalysed by phosphoribosyl-AMP cyclohydrolase: hisI (KMS41_05345).
4. 5-(5-Phospho-D-ribosylaminoformimino)-1-(5-phosphoribosyl)-imidazole-4-carboxamide <=> N-(5'-Phospho-D-1'-ribulosylformimino)-5-amino-1-(5''-phospho-D-ribosyl)-4-imidazolecarboxamide (R04640, EC 5.3.1.16). Catalysed by phosphoribosylformimino-5-aminoimidazole carboxamide ribotide isomerase: hisA (KMS41_10825).
5. N-(5'-Phospho-D-1'-ribulosylformimino)-5-amino-1-(5''-phospho-D-ribosyl)-4-imidazolecarboxamide => D-erythro-1-(Imidazol-4-yl)glycerol 3-phosphate. N-(5'-Phospho-D-1'-ribulosylformimino)-5-amino-1-(5''-phospho-D-ribosyl)-4-imidazolecarboxamide + L-Glutamine <=> D-erythro-1-(Imidazol-4-yl)glycerol 3-phosphate + 1-(5'-Phosphoribosyl)-5-amino-4-imidazolecarboxamide + L-Glutamate (R04558, EC 4.3.2.10). Catalysed by imidazole glycerol-phosphate synthase subunit HisF: hisF (KMS41_10830); imidazole glycerol-phosphate synthase subunit HisH: hisH (KMS41_10820).
6. D-erythro-1-(Imidazol-4-yl)glycerol 3-phosphate => 3-(Imidazol-4-yl)-2-oxopropyl phosphate. D-erythro-1-(Imidazol-4-yl)glycerol 3-phosphate <=> 3-(Imidazol-4-yl)-2-oxopropyl phosphate + H2O (R03457, EC 4.2.1.19). Catalysed by imidazoleglycerol-phosphate dehydratase: hisB (KMS41_10810).
7. 3-(Imidazol-4-yl)-2-oxopropyl phosphate => L-Histidinol phosphate. L-Histidinol phosphate + 2-Oxoglutarate <=> 3-(Imidazol-4-yl)-2-oxopropyl phosphate + L-Glutamate (R03243, EC 2.6.1.9). Catalysed by histidinol-phosphate aminotransferase: KMS41_03045, KMS41_10105.
8. L-Histidinol phosphate => L-Histidinol. L-Histidinol phosphate + H2O <=> L-Histidinol + Orthophosphate (R03013, EC 3.1.3.15). Catalysed by histidinol-phosphatase: hisN (KMS41_12275).
9. L-Histidinol => L-Histidinal. L-Histidinol + NAD+ <=> L-Histidinal + NADH + H+ (R03012, EC 1.1.1.23). Catalysed by histidinol dehydrogenase: hisD (KMS41_01225).
10. L-Histidinal => L-Histidine. L-Histidinal + H2O + NAD+ <=> L-Histidine + NADH + H+ (R01163, EC 1.1.1.23). Catalysed by histidinol dehydrogenase: hisD.

Ornithine biosynthesis, glutamate => ornithine (module M00028, complete in this genome)
1. L-Glutamate => N-Acetyl-L-glutamate. Acetyl-CoA + L-Glutamate <=> CoA + N-Acetyl-L-glutamate (R00259, EC 2.3.1.1). Catalysed by glutamate N-acetyltransferase / amino-acid N-acetyltransferase: argJ (KMS41_09960).
2. N-Acetyl-L-glutamate => N-Acetyl-L-glutamate 5-phosphate. ATP + N-Acetyl-L-glutamate <=> ADP + N-Acetyl-L-glutamate 5-phosphate (R02649, EC 2.7.2.8). Catalysed by acetylglutamate kinase: argB (KMS41_08510).
3. N-Acetyl-L-glutamate 5-phosphate => N-Acetyl-L-glutamate 5-semialdehyde. N-Acetyl-L-glutamate 5-semialdehyde + Orthophosphate + NADP+ <=> N-Acetyl-L-glutamate 5-phosphate + NADPH + H+ (R03443, EC 1.2.1.38). Catalysed by N-acetyl-gamma-glutamyl-phosphate reductase: argC (KMS41_03745).
4. N-Acetyl-L-glutamate 5-semialdehyde => N-Acetylornithine. N-Acetylornithine + 2-Oxoglutarate <=> N-Acetyl-L-glutamate 5-semialdehyde + L-Glutamate (R02283, EC 2.6.1.11). Catalysed by acetylornithine/N-succinyldiaminopimelate aminotransferase: KMS41_01465.
5. N-Acetylornithine => L-Ornithine. N-Acetylornithine + L-Glutamate <=> L-Ornithine + N-Acetyl-L-glutamate (R02282, EC 2.3.1.35). Catalysed by glutamate N-acetyltransferase / amino-acid N-acetyltransferase: argJ.

Shikimate pathway, phosphoenolpyruvate + erythrose-4P => chorismate (module M00022, complete in this genome)
1. Phosphoenolpyruvate + D-Erythrose 4-phosphate => 2-Dehydro-3-deoxy-D-arabino-heptonate 7-phosphate. Reaction R01826.
2. 2-Dehydro-3-deoxy-D-arabino-heptonate 7-phosphate => 3-Dehydroquinate. 2-Dehydro-3-deoxy-D-arabino-heptonate 7-phosphate <=> 3-Dehydroquinate + Orthophosphate (R03083, EC 4.2.3.4). Catalysed by 3-dehydroquinate synthase: aroB (KMS41_10525).
3. 3-Dehydroquinate => 3-Dehydroshikimate. 3-Dehydroquinate <=> 3-Dehydroshikimate + H2O (R03084, EC 4.2.1.10). Catalysed by 3-dehydroquinate dehydratase II: aroQ (KMS41_04370).
4. 3-Dehydroshikimate => Shikimate. Reaction R02413.
5. Shikimate => Shikimate 3-phosphate. Reaction R02412.
6. Shikimate 3-phosphate => 5-O-(1-Carboxyvinyl)-3-phosphoshikimate. Phosphoenolpyruvate + Shikimate 3-phosphate <=> Orthophosphate + 5-O-(1-Carboxyvinyl)-3-phosphoshikimate (R03460, EC 2.5.1.19). Catalysed by 3-phosphoshikimate 1-carboxyvinyltransferase: aroA (KMS41_00150).
7. 5-O-(1-Carboxyvinyl)-3-phosphoshikimate => Chorismate. 5-O-(1-Carboxyvinyl)-3-phosphoshikimate <=> Chorismate + Orthophosphate (R01714, EC 4.2.3.5). Catalysed by chorismate synthase: aroC (KMS41_02165).

Glycolysis, core module involving three-carbon compounds (module M00002, complete in this genome)
1. Glycerone phosphate <=> D-Glyceraldehyde 3-phosphate. D-Glyceraldehyde 3-phosphate <=> Glycerone phosphate (R01015, EC 5.3.1.1). Catalysed by triosephosphate isomerase (TIM): tpiA (KMS41_05695).
2. D-Glyceraldehyde 3-phosphate <=> 3-Phospho-D-glyceroyl phosphate. D-Glyceraldehyde 3-phosphate + Orthophosphate + NAD+ <=> 3-Phospho-D-glyceroyl phosphate + NADH + H+ (R01061, EC 1.2.1.12). Catalysed by glyceraldehyde 3-phosphate dehydrogenase (phosphorylating): gap (KMS41_09205).
3. 3-Phospho-D-glyceroyl phosphate <=> 3-Phospho-D-glycerate. Reaction R01512.
4. 3-Phospho-D-glycerate <=> 2-Phospho-D-glycerate. Reaction R01518.
5. 2-Phospho-D-glycerate <=> Phosphoenolpyruvate. 2-Phospho-D-glycerate <=> Phosphoenolpyruvate + H2O (R00658, EC 4.2.1.11). Catalysed by enolase 1/2/3: eno (KMS41_05665).
6. Phosphoenolpyruvate => Pyruvate. ATP + Pyruvate <=> ADP + Phosphoenolpyruvate (R00200, EC 2.7.1.40). Catalysed by pyruvate kinase: pyk (KMS41_09310).

Pentose phosphate pathway, non-oxidative phase, fructose-6P => ribose-5P (module M00007, complete in this genome)
1. D-Fructose 6-phosphate + D-Glyceraldehyde 3-phosphate <=> D-Erythrose 4-phosphate + D-Xylulose 5-phosphate (R01067, EC 2.2.1.1). Catalysed by transketolase: tkt (KMS41_09200), KMS41_22965.
2. D-Erythrose 4-phosphate + D-Fructose 6-phosphate <=> Sedoheptulose 7-phosphate + D-Glyceraldehyde 3-phosphate. Sedoheptulose 7-phosphate + D-Glyceraldehyde 3-phosphate <=> D-Erythrose 4-phosphate + D-Fructose 6-phosphate (R08575, EC 2.2.1.2). Catalysed by transaldolase: fsa (KMS41_09560).
3. Sedoheptulose 7-phosphate + D-Glyceraldehyde 3-phosphate <=> D-Ribose 5-phosphate + D-Xylulose 5-phosphate (R01641, EC 2.2.1.1). Catalysed by transketolase: tkt, KMS41_22965.
4. D-Xylulose 5-phosphate <=> D-Ribulose 5-phosphate. Reaction R01529.
5. D-Ribulose 5-phosphate <=> D-Ribose 5-phosphate. D-Ribose 5-phosphate <=> D-Ribulose 5-phosphate (R01056, EC 5.3.1.6). Catalysed by ribose 5-phosphate isomerase A: rpiA (KMS41_04765).

Serine biosynthesis, glycerate-3P => serine (module M00020, complete in this genome)
1. 3-Phospho-D-glycerate <=> 3-Phosphonooxypyruvate. 3-Phospho-D-glycerate + NAD+ <=> 3-Phosphonooxypyruvate + NADH + H+ (R01513, EC 1.1.1.95). Catalysed by D-3-phosphoglycerate dehydrogenase / 2-oxoglutarate reductase: serA (KMS41_09005).
2. 3-Phosphonooxypyruvate <=> O-Phospho-L-serine. O-Phospho-L-serine + 2-Oxoglutarate <=> 3-Phosphonooxypyruvate + L-Glutamate (R04173, EC 2.6.1.52). Catalysed by phosphoserine aminotransferase: KMS41_09010.
3. O-Phospho-L-serine => L-Serine. O-Phospho-L-serine + H2O <=> L-Serine + Orthophosphate (R00582, EC 3.1.3.3). Catalysed by phosphoserine phosphatase: serB (KMS41_06885).

Cysteine biosynthesis, serine => cysteine (module M00021, complete in this genome)
1. L-Serine => O-Acetyl-L-serine. L-Serine + Acetyl-CoA <=> O-Acetyl-L-serine + CoA (R00586, EC 2.3.1.30). Catalysed by serine O-acetyltransferase: cysE (KMS41_06310).
2. O-Acetyl-L-serine + Hydrogen sulfide => L-Cysteine. O-Acetyl-L-serine + Hydrogen sulfide <=> L-Cysteine + Acetate (R00897, EC 2.5.1.47). Catalysed by cysteine synthase: KMS41_05235, KMS41_14505.

Methionine biosynthesis, aspartate => homoserine => methionine (module M00017, partly present)
1. L-Aspartate => 4-Phospho-L-aspartate. Reaction R00480.
2. 4-Phospho-L-aspartate => L-Aspartate 4-semialdehyde. Reaction R02291 (KMS41_18195), as in step 2 of module M00016.
3. L-Aspartate 4-semialdehyde => L-Homoserine. L-Homoserine + NAD+ <=> L-Aspartate 4-semialdehyde + NADH + H+ (R01773, EC 1.1.1.3). Catalysed by homoserine dehydrogenase: KMS41_06355. Alternatively: L-Homoserine + NADP+ <=> L-Aspartate 4-semialdehyde + NADPH + H+ (R01775, EC 1.1.1.3). Catalysed by homoserine dehydrogenase: KMS41_06355.
4. L-Homoserine => O-Succinyl-L-homoserine. Succinyl-CoA + L-Homoserine <=> CoA + O-Succinyl-L-homoserine (R01777, EC 2.3.1.46). Catalysed by homoserine O-acetyltransferase/O-succinyltransferase: KMS41_22300.
5. O-Succinyl-L-homoserine => L-Cystathionine. Reaction R03260.
6. From the product of step 3: L-Homoserine => O-Phospho-L-homoserine. ATP + L-Homoserine <=> ADP + O-Phospho-L-homoserine (R01771, EC 2.7.1.39). Catalysed by homoserine kinase type II: KMS41_02450.
7. O-Phospho-L-homoserine => L-Cystathionine. Reaction R13363.
8. L-Cystathionine => L-Homocysteine. Reaction R01286.
9. L-Homocysteine => L-Methionine. 5-Methyltetrahydrofolate + L-Homocysteine <=> Tetrahydrofolate + L-Methionine (R00946, EC 2.1.1.13). Catalysed by 5-methyltetrahydrofolate--homocysteine methyltransferase: metH (KMS41_00925).

Urea cycle (module M00029, partly present)
1. Ammonia => Carbamoyl phosphate. Reaction R00149.
2. Carbamoyl phosphate + L-Ornithine => L-Citrulline. Carbamoyl phosphate + L-Ornithine <=> Orthophosphate + L-Citrulline (R01398, EC 2.1.3.3). Catalysed by ornithine carbamoyltransferase: argF (KMS41_01470).
3. L-Citrulline + L-Aspartate => N-(L-Arginino)succinate. Reaction R01954.
4. N-(L-Arginino)succinate => L-Arginine + Fumarate. N-(L-Arginino)succinate <=> Fumarate + L-Arginine (R01086, EC 4.3.2.1). Catalysed by argininosuccinate lyase: argH (KMS41_10075), argH (KMS41_17470).
5. L-Arginine => L-Ornithine + Urea. L-Arginine + H2O <=> L-Ornithine + Urea (R00551, EC 3.5.3.1). Catalysed by arginase: rocF (KMS41_07990), KMS41_14295.

Isoleucine biosynthesis, pyruvate => 2-oxobutanoate (module M00535, partly present)
1. Pyruvate => (R)-2-Methylmalate. Reaction R07399.
2. (R)-2-Methylmalate => 2-Methylmaleate. (R)-2-Methylmalate <=> 2-Methylmaleate + H2O (R03896, EC 4.2.1.35). Catalysed by 3-isopropylmalate/(R)-2-methylmalate dehydratase large subunit: leuC (KMS41_10340); 3-isopropylmalate/(R)-2-methylmalate dehydratase small subunit: leuD (KMS41_18165).
3. 2-Methylmaleate => D-erythro-3-Methylmalate. 2-Methylmaleate + H2O <=> D-erythro-3-Methylmalate (R03898, EC 4.2.1.35). Catalysed by 3-isopropylmalate/(R)-2-methylmalate dehydratase large subunit: leuC; 3-isopropylmalate/(R)-2-methylmalate dehydratase small subunit: leuD.
4. D-erythro-3-Methylmalate => 2-Oxobutanoate. 2-Oxobutanoate + CO2 + NADH + H+ <=> D-erythro-3-Methylmalate + NAD+ (R00994, EC 1.1.1.85). Catalysed by 3-isopropylmalate dehydrogenase: leuB (KMS41_18220).

Further reactions
L-Threonine => 2-Oxobutanoate. L-Threonine <=> 2-Oxobutanoate + Ammonia (R00996, EC 4.3.1.19). Catalysed by threonine dehydratase: KMS41_22390.
L-Methionine => S-Adenosyl-L-methionine. Orthophosphate + Diphosphate + S-Adenosyl-L-methionine <=> ATP + L-Methionine + H2O (R00177, EC 2.5.1.6). Catalysed by S-adenosylmethionine synthetase: metK (KMS41_11330).
S-Adenosyl-L-homocysteine => S-Ribosyl-L-homocysteine. S-Adenosyl-L-homocysteine + H2O <=> S-Ribosyl-L-homocysteine + Adenine (R00194, EC 3.2.2.9). Catalysed by adenosylhomocysteine nucleosidase: KMS41_17570.
1-(2-Carboxyphenylamino)-1-deoxy-D-ribulose 5-phosphate => Indoleglycerol phosphate. 1-(2-Carboxyphenylamino)-1-deoxy-D-ribulose 5-phosphate <=> Indoleglycerol phosphate + CO2 + H2O (R03508, EC 4.1.1.48). Catalysed by indole-3-glycerol phosphate synthase: trpC (KMS41_05710).
Indoleglycerol phosphate => L-Tryptophan. L-Serine + Indoleglycerol phosphate <=> L-Tryptophan + D-Glyceraldehyde 3-phosphate + H2O (R02722, EC 4.2.1.20). Catalysed by tryptophan synthase alpha chain: trpA (KMS41_11040).
O-Phospho-L-homoserine => L-Threonine. O-Phospho-L-homoserine + H2O <=> L-Threonine + Orthophosphate (R01466, EC 4.2.3.1). Catalysed by threonine synthase: KMS41_02505.
D-Fructose 1,6-bisphosphate <=> D-Glyceraldehyde 3-phosphate. D-Fructose 1,6-bisphosphate <=> Glycerone phosphate + D-Glyceraldehyde 3-phosphate (R01068, EC 4.1.2.13). Catalysed by fructose-bisphosphate aldolase, class II: fba (KMS41_13000).
Phenylpyruvate => L-Phenylalanine. L-Phenylalanine + 2-Oxoglutarate <=> Phenylpyruvate + L-Glutamate (R00694, EC 2.6.1.1, 2.6.1.9). Catalysed by aspartate aminotransferase: KMS41_07415, KMS41_22500, KMS41_24230; histidinol-phosphate aminotransferase: KMS41_03045, KMS41_10105.
3-(4-Hydroxyphenyl)pyruvate => L-Tyrosine. L-Tyrosine + 2-Oxoglutarate <=> 3-(4-Hydroxyphenyl)pyruvate + L-Glutamate (R00734, EC 2.6.1.1, 2.6.1.9). Catalysed by aspartate aminotransferase: KMS41_07415, KMS41_22500, KMS41_24230; histidinol-phosphate aminotransferase: KMS41_03045, KMS41_10105.
Citrate <=> Isocitrate (R01324, EC 4.2.1.3). Catalysed by aconitate hydratase A / 2-methylisocitrate dehydratase: acnA (KMS41_00470).
Pyruvate => Oxaloacetate. ATP + Pyruvate + HCO3- <=> ADP + Orthophosphate + Oxaloacetate (R00344, EC 6.4.1.1). Catalysed by pyruvate carboxylase: pyc (KMS41_09460).
3-Methyl-2-oxobutanoic acid => alpha-Isopropylmalate. alpha-Isopropylmalate + CoA <=> Acetyl-CoA + 3-Methyl-2-oxobutanoic acid + H2O (R01213, EC 2.3.3.13). Catalysed by 2-isopropylmalate synthase: cimA (KMS41_03235), leuA (KMS41_07790), leuA (KMS41_26280).
alpha-Isopropylmalate => (2R,3S)-3-Isopropylmalate. (2R,3S)-3-Isopropylmalate <=> alpha-Isopropylmalate (R10170, EC 4.2.1.33). Catalysed by 3-isopropylmalate/(R)-2-methylmalate dehydratase large subunit: leuC; 3-isopropylmalate/(R)-2-methylmalate dehydratase small subunit: leuD.
(2R,3S)-3-Isopropylmalate => 4-Methyl-2-oxopentanoate. (2R,3S)-3-Isopropylmalate + NAD+ <=> 4-Methyl-2-oxopentanoate + CO2 + NADH + H+ (R10052, EC 1.1.1.85). Catalysed by 3-isopropylmalate dehydrogenase: leuB.
L-Aspartate <=> Oxaloacetate. L-Aspartate + 2-Oxoglutarate <=> Oxaloacetate + L-Glutamate (R00355, EC 2.6.1.1). Catalysed by aspartate aminotransferase: KMS41_07415, KMS41_22500, KMS41_24230.
L-Glutamate => L-Glutamine. ATP + L-Glutamate + Ammonia <=> ADP + Orthophosphate + L-Glutamine (R00253, EC 6.3.1.2). Catalysed by glutamine synthetase: KMS41_13225, KMS41_26310.
L-Glutamine => L-Glutamate. 2 L-Glutamate + NADP+ <=> L-Glutamine + 2-Oxoglutarate + NADPH + H+ (R00114, EC 1.4.1.13). Catalysed by glutamate synthase (NADPH) large chain: gltB (KMS41_12300).
L-Serine => Pyruvate. L-Serine <=> Pyruvate + Ammonia (R00220, EC 4.3.1.19). Catalysed by threonine dehydratase: KMS41_22390.
O-Phospho-L-serine => L-Cysteine. O-Phospho-L-serine + Hydrogen sulfide <=> L-Cysteine + Orthophosphate (R07274, EC 2.5.1.47). Catalysed by cysteine synthase: KMS41_05235, KMS41_14505.
L-Histidinol => L-Histidine. L-Histidinol + 2 NAD+ + H2O <=> L-Histidine + 2 NADH + 2 H+ (R01158, EC 1.1.1.23). Catalysed by histidinol dehydrogenase: hisD.
L-Leucine <=> 4-Methyl-2-oxopentanoate. L-Leucine + 2-Oxoglutarate <=> 4-Methyl-2-oxopentanoate + L-Glutamate (R01090, EC 2.6.1.42). Catalysed by branched-chain amino acid aminotransferase: KMS41_07550, KMS41_15335.

Modules complete in this genome
Valine/isoleucine biosynthesis, pyruvate => valine / 2-oxobutanoate => isoleucine (M00019)
Serine biosynthesis, glycerate-3P => serine (M00020)
Cysteine biosynthesis, serine => cysteine (M00021)
Shikimate pathway, phosphoenolpyruvate + erythrose-4P => chorismate (M00022)
Tryptophan biosynthesis, chorismate => tryptophan (M00023)
Histidine biosynthesis, PRPP => histidine (M00026)
Ornithine biosynthesis, glutamate => ornithine (M00028)
Citrate cycle, first carbon oxidation, oxaloacetate => 2-oxoglutarate (M00010)
Glycolysis, core module involving three-carbon compounds (M00002)
Pentose phosphate pathway, non-oxidative phase, fructose-6P => ribose-5P (M00007)
Lysine biosynthesis, succinyl-DAP pathway, aspartate => lysine (M00016)
Isoleucine biosynthesis, threonine => 2-oxobutanoate => isoleucine (M00570)
Leucine biosynthesis, 2-oxoisovalerate => 2-oxoisocaproate (M00432)
